One subsystem of Path2Models BMID000000140326, a genome-scale metabolic model of Kosmotoga olearia (strain TBF 19.5.1): 10 reactions and 18 genes.
The model assigns no subsystems; reactions are grouped by the KEGG pathway of their KEGG reaction, so a group may be only a fragment of its pathway. Arrows are two-way because the pipeline did not curate directions.

1. L-Glutamate:ammonia ligase (ADP-forming), EC 6.3.1.2
   H(+) + L-glutamine zwitterion + ADP + phosphate ⇌ NH4(+) + ATP + L-glutamate  (intracellular)
   Genes: Kole_0290 or Kole_1744 or MetaCyc_GHRV_1788_MONOMER or MetaCyc_GHRV_299_MONOMER
   KEGG R00253

2. L-Glutamate:NADP+ oxidoreductase (transaminating), EC 1.4.1.13
   H(+) + 2-oxoglutarate + L-glutamine zwitterion + NADPH ⇌ NADP(+) + 2 L-glutamate  (intracellular)
   Genes: Kole_1828 or Kole_2051 or Kole_0297 or Kole_1402 or Kole_1492 or Kole_1927 or Kole_1285 or MetaCyc_GHRV_1877_MONOMER
   KEGG R00114

3. L-glutamate:NAD+ oxidoreductase (transaminating), EC 1.4.1.14
   H(+) + NADH(2-) + 2-oxoglutarate + L-glutamine zwitterion ⇌ NAD(+) + 2 L-glutamate  (intracellular)
   Genes: Kole_1828 or Kole_2051 or Kole_0297 or Kole_1402 or Kole_1492 or Kole_1927 or Kole_1285 or MetaCyc_GHRV_1877_MONOMER
   KEGG R00093

4. L-glutamate:NAD+ oxidoreductase (deaminating), EC 1.4.1.2, 1.4.1.3, 1.4.1.4
   H2O + NAD(+) + L-glutamate ⇌ H(+) + NADH(2-) + NH4(+) + 2-oxoglutarate  (intracellular)
   Genes: Kole_0297 or Kole_1402 or Kole_1492 or Kole_1828 or Kole_1927 or Kole_2051
   KEGG R00243

5. L-Glutamate:NADP+ oxidoreductase (deaminating), EC 1.4.1.13, 1.4.1.2, 1.4.1.3, 1.4.1.4
   H2O + NADP(+) + L-glutamate ⇌ H(+) + NH4(+) + 2-oxoglutarate + NADPH  (intracellular)
   Genes: Kole_0297 or Kole_1402 or Kole_1492 or Kole_1828 or Kole_1927 or Kole_2051 or MetaCyc_GHRV_1877_MONOMER
   KEGG R00248

6. L-glutamate:ferredoxin oxidoreductase (transaminating), EC 1.4.7.1
   2 H(+) + 2 reduced ferredoxin + 2-oxoglutarate + L-glutamine zwitterion ⇌ 2 oxidized ferredoxin + 2 L-glutamate  (intracellular)
   Genes: MetaCyc_GHRV_1877_MONOMER
   KEGG R00021

7. Carbon-dioxide:ammonia ligase (ADP-forming,carbamate-phosphorylating), EC 6.3.4.16
   3 H(+) + carbamoyl phosphate(2-) + 2 ADP + phosphate ⇌ CO(2) + NH4(+) + H2O + 2 ATP  (intracellular)
   Genes: Kole_1432
   KEGG R00149

8. Nitrile aminohydrolase, EC 3.5.5.1, 3.5.5.2, 3.5.5.5, 3.5.5.7
   2 H2O + a nitrile ⇌ NH4(+) + fatty acid anion  (intracellular)
   Genes: MetaCyc_GHRV_842_MONOMER or MetaCyc_GHRV_1099_MONOMER or MetaCyc_GHRV_1238_MONOMER or MetaCyc_GHRV_1481_MONOMER
   KEGG R00540

9. ammonia:NAD+ oxidoreductase, EC 1.7.1.10, 1.7.99.1
   2 H(+) + NADH(2-) + hydroxylamine ⇌ NH4(+) + H2O + NAD(+)  (intracellular)
   Genes: MetaCyc_GHRV_1182_MONOMER
   KEGG R00143

10. ATP:carbamate phosphotransferase, EC 2.7.2.2, 6.3.4.16
   ATP + carbamate ⇌ carbamoyl phosphate(2-) + ADP  (intracellular)
   Genes: Kole_1432
   KEGG R01395

Genes: Kole_1828, Kole_2051, Kole_0297, Kole_1402, Kole_1492, Kole_1927, Kole_1285, MetaCyc_GHRV_1877_MONOMER, Kole_0290, Kole_1744, MetaCyc_GHRV_1788_MONOMER, MetaCyc_GHRV_299_MONOMER, Kole_1432, MetaCyc_GHRV_842_MONOMER, MetaCyc_GHRV_1099_MONOMER, MetaCyc_GHRV_1238_MONOMER, MetaCyc_GHRV_1481_MONOMER, MetaCyc_GHRV_1182_MONOMER

Subsystem: Nitrogen metabolism